# Biosynthesis of secondary metabolites - Nitrosopumilus cobalaminigenes (part 1 of 2)
KEGG pathway ncl01110
Organism: Nitrosopumilus cobalaminigenes (Prokaryotes > Archaea > Nitrososphaerota > Nitrosopumilus)
Genes are placed on KEGG's reference pathway by orthology. The organism may not use every step.
Class: Pathway map

[Valine/isoleucine biosynthesis, pyruvate => valine / 2-oxobutanoate => isoleucine (module M00019, complete in this genome)]
1) Pyruvate <=> (S)-2-Acetolactate. (S)-2-Acetolactate + CO2 <=> 2 Pyruvate (R00226, EC 2.2.1.6). Catalysed by acetolactate synthase I/II/III large subunit: ilvB (C5F47_03110); acetolactate synthase I/III small subunit: C5F47_03115.
2) (S)-2-Acetolactate <=> 3-Hydroxy-3-methyl-2-oxobutanoic acid (R05071, EC 1.1.1.86). Catalysed by ketol-acid reductoisomerase: C5F47_03745.
3) 3-Hydroxy-3-methyl-2-oxobutanoic acid <=> (R)-2,3-Dihydroxy-3-methylbutanoate. (R)-2,3-Dihydroxy-3-methylbutanoate + NADP+ <=> 3-Hydroxy-3-methyl-2-oxobutanoic acid + NADPH + H+ (R04440, EC 1.1.1.86). Catalysed by ketol-acid reductoisomerase: C5F47_03745.
- Alternative to steps 2-3: (S)-2-Acetolactate => (R)-2,3-Dihydroxy-3-methylbutanoate. (R)-2,3-Dihydroxy-3-methylbutanoate + NADP+ <=> (S)-2-Acetolactate + NADPH + H+ (R04439, EC 1.1.1.86). Catalysed by ketol-acid reductoisomerase: C5F47_03745.
4) (R)-2,3-Dihydroxy-3-methylbutanoate <=> 3-Methyl-2-oxobutanoic acid. (R)-2,3-Dihydroxy-3-methylbutanoate <=> 3-Methyl-2-oxobutanoic acid + H2O (R04441, EC 4.2.1.9). Catalysed by dihydroxy-acid dehydratase: ilvD (C5F47_04285).
5) 3-Methyl-2-oxobutanoic acid <=> L-Valine. L-Valine + 2-Oxoglutarate <=> 3-Methyl-2-oxobutanoic acid + L-Glutamate (R01214, EC 2.6.1.42). Catalysed by branched-chain amino acid aminotransferase: C5F47_00935, C5F47_01335.
6) New starting compound: 2-Oxobutanoate <=> (S)-2-Aceto-2-hydroxybutanoate. Pyruvate + 2-Oxobutanoate <=> (S)-2-Aceto-2-hydroxybutanoate + CO2 (R08648, EC 2.2.1.6). Catalysed by acetolactate synthase I/II/III large subunit: ilvB; acetolactate synthase I/III small subunit: C5F47_03115.
7) (S)-2-Aceto-2-hydroxybutanoate <=> (R)-3-Hydroxy-3-methyl-2-oxopentanoate (R05069, EC 1.1.1.86). Catalysed by ketol-acid reductoisomerase: C5F47_03745.
8) (R)-3-Hydroxy-3-methyl-2-oxopentanoate <=> (R)-2,3-Dihydroxy-3-methylpentanoate. (R)-2,3-Dihydroxy-3-methylpentanoate + NADP+ <=> (R)-3-Hydroxy-3-methyl-2-oxopentanoate + NADPH + H+ (R05068, EC 1.1.1.86). Catalysed by ketol-acid reductoisomerase: C5F47_03745.
9) (R)-2,3-Dihydroxy-3-methylpentanoate <=> (S)-3-Methyl-2-oxopentanoic acid. (R)-2,3-Dihydroxy-3-methylpentanoate <=> (S)-3-Methyl-2-oxopentanoic acid + H2O (R05070, EC 4.2.1.9). Catalysed by dihydroxy-acid dehydratase: ilvD.
10) (S)-3-Methyl-2-oxopentanoic acid <=> L-Isoleucine. L-Isoleucine + 2-Oxoglutarate <=> (S)-3-Methyl-2-oxopentanoic acid + L-Glutamate (R02199, EC 2.6.1.42). Catalysed by branched-chain amino acid aminotransferase: C5F47_00935, C5F47_01335.

[C5 isoprenoid biosynthesis, mevalonate pathway, archaea (module M00849, complete in this genome)]
1) Acetyl-CoA <=> Acetoacetyl-CoA. 2 Acetyl-CoA <=> CoA + Acetoacetyl-CoA (R00238, EC 2.3.1.9). Catalysed by acetyl-CoA C-acetyltransferase: C5F47_04660, C5F47_08550.
2) Acetoacetyl-CoA + Acetyl-CoA <=> (S)-3-Hydroxy-3-methylglutaryl-CoA. (S)-3-Hydroxy-3-methylglutaryl-CoA + CoA <=> Acetyl-CoA + H2O + Acetoacetyl-CoA (R01978, EC 2.3.3.10). Catalysed by hydroxymethylglutaryl-CoA synthase: C5F47_04755.
3) (S)-3-Hydroxy-3-methylglutaryl-CoA <=> (R)-Mevalonate. (R)-Mevalonate + CoA + 2 NAD+ <=> (S)-3-Hydroxy-3-methylglutaryl-CoA + 2 NADH + 2 H+ (R02081, EC 1.1.1.88). Catalysed by hydroxymethylglutaryl-CoA reductase: C5F47_08175.
4) (R)-Mevalonate <=> (R)-5-Phosphomevalonate. ATP + (R)-Mevalonate <=> ADP + (R)-5-Phosphomevalonate (R02245, EC 2.7.1.36). Catalysed by mevalonate kinase: mvk (C5F47_01685).
5) (R)-5-Phosphomevalonate <=> trans-Anhydromevalonate 5-phosphate. (R)-5-Phosphomevalonate <=> trans-Anhydromevalonate 5-phosphate + H2O (R12894, EC 4.2.1.182). Catalysed by phosphomecalonate degydratase small subunit: C5F47_00270; phosphomecalonate degydratase large subunit: C5F47_00265.
6) trans-Anhydromevalonate 5-phosphate <=> Isopentenyl phosphate. trans-Anhydromevalonate 5-phosphate <=> Isopentenyl phosphate + CO2 (R12895, EC 4.1.1.126). Catalysed by flavin prenyltransferase: C5F47_05055; anhydromevalonate phosphate decarboxylase: C5F47_08375.
7) From the product of step 3: (R)-Mevalonate <=> (R)-Mevalonate 3-phosphate. Reaction R10779. No gene is listed for this step.
8) (R)-Mevalonate 3-phosphate <=> (R)-Mevalonate 3,5-bisphosphate. Reaction R10780. No gene is listed for this step.
9) (R)-Mevalonate 3,5-bisphosphate <=> Isopentenyl phosphate. Reaction R10781. No gene is listed for this step.
10) Isopentenyl phosphate <=> Isopentenyl diphosphate. ATP + Isopentenyl phosphate <=> ADP + Isopentenyl diphosphate (R10093, EC 2.7.4.26). Catalysed by isopentenyl phosphate kinase: C5F47_01680.
11) Isopentenyl diphosphate <=> Dimethylallyl diphosphate (R01123, EC 5.3.3.2). Catalysed by isopentenyl-diphosphate Delta-isomerase: C5F47_01675.

[Threonine biosynthesis, aspartate => homoserine => threonine (module M00018, complete in this genome)]
1) L-Aspartate <=> 4-Phospho-L-aspartate. ATP + L-Aspartate <=> ADP + 4-Phospho-L-aspartate (R00480, EC 2.7.2.4). Catalysed by aspartate kinase: C5F47_00945, C5F47_09060.
2) 4-Phospho-L-aspartate <=> L-Aspartate 4-semialdehyde. L-Aspartate 4-semialdehyde + Orthophosphate + NADP+ <=> 4-Phospho-L-aspartate + NADPH + H+ (R02291, EC 1.2.1.11). Catalysed by aspartate-semialdehyde dehydrogenase: asd (C5F47_08315).
3) L-Aspartate 4-semialdehyde <=> L-Homoserine. L-Homoserine + NAD+ <=> L-Aspartate 4-semialdehyde + NADH + H+ (R01773, EC 1.1.1.3). Catalysed by homoserine dehydrogenase: C5F47_05585. Alternatively: L-Homoserine + NADP+ <=> L-Aspartate 4-semialdehyde + NADPH + H+ (R01775, EC 1.1.1.3). Catalysed by homoserine dehydrogenase: C5F47_05585.
4) L-Homoserine <=> O-Phospho-L-homoserine. ATP + L-Homoserine <=> ADP + O-Phospho-L-homoserine (R01771, EC 2.7.1.39). Catalysed by homoserine kinase: C5F47_00205.
5) O-Phospho-L-homoserine <=> L-Threonine. O-Phospho-L-homoserine + H2O <=> L-Threonine + Orthophosphate (R01466, EC 4.2.3.1). Catalysed by threonine synthase: thrC (C5F47_04700), C5F47_08120.

[Leucine biosynthesis, 2-oxoisovalerate => 2-oxoisocaproate (module M00432, complete in this genome)]
1) 3-Methyl-2-oxobutanoic acid + Acetyl-CoA <=> alpha-Isopropylmalate. alpha-Isopropylmalate + CoA <=> Acetyl-CoA + 3-Methyl-2-oxobutanoic acid + H2O (R01213, EC 2.3.3.13). Catalysed by 2-isopropylmalate synthase: C5F47_03120.
2) alpha-Isopropylmalate <=> (2R,3S)-3-Isopropylmalate. alpha-Isopropylmalate <=> 2-Isopropylmaleate + H2O (R03968, EC 4.2.1.33). Catalysed by 3-isopropylmalate/(R)-2-methylmalate dehydratase large subunit: C5F47_02175, leuC (C5F47_02185); 3-isopropylmalate/(R)-2-methylmalate dehydratase small subunit: leuD (C5F47_02180), leuD (C5F47_02190). Then: (2R,3S)-3-Isopropylmalate <=> 2-Isopropylmaleate + H2O (R04001, EC 4.2.1.33). Catalysed by 3-isopropylmalate/(R)-2-methylmalate dehydratase large subunit: C5F47_02175, leuC; 3-isopropylmalate/(R)-2-methylmalate dehydratase small subunit: leuD.
3) (2R,3S)-3-Isopropylmalate => 4-Methyl-2-oxopentanoate. (2R,3S)-3-Isopropylmalate + NAD+ <=> (2S)-2-Isopropyl-3-oxosuccinate + NADH + H+ (R04426, EC 1.1.1.85). Catalysed by 3-isopropylmalate dehydrogenase: C5F47_03125. Then: 4-Methyl-2-oxopentanoate + CO2 <=> (2S)-2-Isopropyl-3-oxosuccinate (R01652). Non-enzymatic.

[C10-C20 isoprenoid biosynthesis, bacteria (module M00364, complete in this genome)]
1) Dimethylallyl diphosphate + Isopentenyl diphosphate <=> Geranyl diphosphate. Dimethylallyl diphosphate + Isopentenyl diphosphate <=> Diphosphate + Geranyl diphosphate (R01658, EC 2.5.1.1). Catalysed by geranylgeranyl diphosphate synthase, type I: C5F47_01670.
2) Geranyl diphosphate + Isopentenyl diphosphate <=> trans,trans-Farnesyl diphosphate. Geranyl diphosphate + Isopentenyl diphosphate <=> Diphosphate + trans,trans-Farnesyl diphosphate (R02003, EC 2.5.1.10). Catalysed by geranylgeranyl diphosphate synthase, type I: C5F47_01670.
3) trans,trans-Farnesyl diphosphate + Isopentenyl diphosphate <=> Geranylgeranyl diphosphate. trans,trans-Farnesyl diphosphate + Isopentenyl diphosphate <=> Diphosphate + Geranylgeranyl diphosphate (R02061, EC 2.5.1.29). Catalysed by geranylgeranyl diphosphate synthase, type I: C5F47_01670.

[Histidine biosynthesis, PRPP => histidine (module M00026, partly present)]
1) 5-Phospho-alpha-D-ribose 1-diphosphate <=> 1-(5-Phospho-D-ribosyl)-ATP. 1-(5-Phospho-D-ribosyl)-ATP + Diphosphate <=> ATP + 5-Phospho-alpha-D-ribose 1-diphosphate (R01071, EC 2.4.2.17). Catalysed by ATP phosphoribosyltransferase: hisG (C5F47_08170).
2) 1-(5-Phospho-D-ribosyl)-ATP <=> Phosphoribosyl-AMP. Reaction R04035. No gene is listed for this step.
3) Phosphoribosyl-AMP <=> 5-(5-Phospho-D-ribosylaminoformimino)-1-(5-phosphoribosyl)-imidazole-4-carboxamide. Phosphoribosyl-AMP + H2O <=> 5-(5-Phospho-D-ribosylaminoformimino)-1-(5-phosphoribosyl)-imidazole-4-carboxamide (R04037, EC 3.5.4.19). Catalysed by phosphoribosyl-AMP cyclohydrolase: C5F47_08130.
4) 5-(5-Phospho-D-ribosylaminoformimino)-1-(5-phosphoribosyl)-imidazole-4-carboxamide <=> N-(5'-Phospho-D-1'-ribulosylformimino)-5-amino-1-(5''-phospho-D-ribosyl)-4-imidazolecarboxamide (R04640, EC 5.3.1.16). Catalysed by phosphoribosylformimino-5-aminoimidazole carboxamide ribotide isomerase: hisA (C5F47_08140).
5) N-(5'-Phospho-D-1'-ribulosylformimino)-5-amino-1-(5''-phospho-D-ribosyl)-4-imidazolecarboxamide <=> D-erythro-1-(Imidazol-4-yl)glycerol 3-phosphate. N-(5'-Phospho-D-1'-ribulosylformimino)-5-amino-1-(5''-phospho-D-ribosyl)-4-imidazolecarboxamide + L-Glutamine <=> D-erythro-1-(Imidazol-4-yl)glycerol 3-phosphate + 1-(5'-Phosphoribosyl)-5-amino-4-imidazolecarboxamide + L-Glutamate (R04558, EC 4.3.2.10). Catalysed by imidazole glycerol-phosphate synthase subunit HisF: C5F47_08135; imidazole glycerol-phosphate synthase subunit HisH: hisH (C5F47_08145).
6) D-erythro-1-(Imidazol-4-yl)glycerol 3-phosphate <=> 3-(Imidazol-4-yl)-2-oxopropyl phosphate. D-erythro-1-(Imidazol-4-yl)glycerol 3-phosphate <=> 3-(Imidazol-4-yl)-2-oxopropyl phosphate + H2O (R03457, EC 4.2.1.19). Catalysed by imidazoleglycerol-phosphate dehydratase: C5F47_08150.
7) 3-(Imidazol-4-yl)-2-oxopropyl phosphate <=> L-Histidinol phosphate. L-Histidinol phosphate + 2-Oxoglutarate <=> 3-(Imidazol-4-yl)-2-oxopropyl phosphate + L-Glutamate (R03243, EC 2.6.1.9). Catalysed by histidinol-phosphate aminotransferase: hisC (C5F47_08160).
8) L-Histidinol phosphate <=> L-Histidinol. Reaction R03013. No gene is listed for this step.
9) L-Histidinol <=> L-Histidinal. L-Histidinol + NAD+ <=> L-Histidinal + NADH + H+ (R03012, EC 1.1.1.23). Catalysed by histidinol dehydrogenase: hisD (C5F47_08165).
10) L-Histidinal <=> L-Histidine. L-Histidinal + H2O + NAD+ <=> L-Histidine + NADH + H+ (R01163, EC 1.1.1.23). Catalysed by histidinol dehydrogenase: hisD.

[Siroheme biosynthesis, glutamyl-tRNA => siroheme (module M00846, partly present)]
1) L-Glutamyl-tRNA(Glu) <=> (S)-4-Amino-5-oxopentanoate. L-Glutamyl-tRNA(Glu) + NADPH + H+ <=> (S)-4-Amino-5-oxopentanoate + tRNA(Glu) + NADP+ (R04109, EC 1.2.1.70). Catalysed by glutamyl-tRNA reductase: C5F47_01420, hemA (C5F47_02600).
2) (S)-4-Amino-5-oxopentanoate <=> 5-Aminolevulinate. 5-Aminolevulinate <=> (S)-4-Amino-5-oxopentanoate (R02272, EC 5.4.3.8). Catalysed by glutamate-1-semialdehyde 2,1-aminomutase: hemL (C5F47_02495), C5F47_03465.
3) 5-Aminolevulinate <=> Porphobilinogen. 2 5-Aminolevulinate <=> Porphobilinogen + 2 H2O (R00036, EC 4.2.1.24). Catalysed by porphobilinogen synthase: C5F47_02595.
4) Porphobilinogen <=> Hydroxymethylbilane. 4 Porphobilinogen + H2O <=> Hydroxymethylbilane + 4 Ammonia (R00084, EC 2.5.1.61). Catalysed by hydroxymethylbilane synthase: C5F47_02500.
5) Hydroxymethylbilane <=> Uroporphyrinogen III. Hydroxymethylbilane <=> Uroporphyrinogen III + H2O (R03165, EC 4.2.1.75). Catalysed by uroporphyrinogen-III synthase: C5F47_02510.
6) Uroporphyrinogen III <=> Precorrin 2. 2 S-Adenosyl-L-methionine + Uroporphyrinogen III <=> 2 S-Adenosyl-L-homocysteine + Precorrin 2 (R03194, EC 2.1.1.107). Catalysed by uroporphyrin-III C-methyltransferase: cobA (C5F47_02505).
7) Precorrin 2 <=> Sirohydrochlorin. Precorrin 2 + NAD+ <=> Sirohydrochlorin + NADH + H+ (R03947, EC 1.3.1.76). Catalysed by precorrin-2 dehydrogenase: C5F47_02605.
8) Sirohydrochlorin <=> Siroheme. Reaction R02864. No gene is listed for this step.

[Tryptophan biosynthesis, chorismate => tryptophan (module M00023, partly present)]
1) Chorismate <=> Anthranilate. Chorismate + Ammonia <=> Anthranilate + Pyruvate + H2O (R00985, EC 4.1.3.27). Catalysed by anthranilate synthase component I: C5F47_04135; anthranilate synthase component II: C5F47_04130. Alternatively: Chorismate + L-Glutamine <=> Anthranilate + Pyruvate + L-Glutamate (R00986, EC 4.1.3.27). Catalysed by anthranilate synthase component I: C5F47_04135; anthranilate synthase component II: C5F47_04130.
2) Anthranilate <=> N-(5-Phospho-D-ribosyl)anthranilate. N-(5-Phospho-D-ribosyl)anthranilate + Diphosphate <=> Anthranilate + 5-Phospho-alpha-D-ribose 1-diphosphate (R01073, EC 2.4.2.18). Catalysed by anthranilate phosphoribosyltransferase: trpD (C5F47_04125).
3) N-(5-Phospho-D-ribosyl)anthranilate <=> 1-(2-Carboxyphenylamino)-1-deoxy-D-ribulose 5-phosphate. Reaction R03509. No gene is listed for this step.
4) 1-(2-Carboxyphenylamino)-1-deoxy-D-ribulose 5-phosphate <=> Indoleglycerol phosphate. 1-(2-Carboxyphenylamino)-1-deoxy-D-ribulose 5-phosphate <=> Indoleglycerol phosphate + CO2 + H2O (R03508, EC 4.1.1.48). Catalysed by indole-3-glycerol phosphate synthase: C5F47_04120.
5) Indoleglycerol phosphate <=> L-Tryptophan. L-Serine + Indoleglycerol phosphate <=> L-Tryptophan + D-Glyceraldehyde 3-phosphate + H2O (R02722, EC 4.2.1.20). Catalysed by tryptophan synthase alpha chain: C5F47_04110; tryptophan synthase beta chain: trpB (C5F47_04115).

[Ornithine-ammonia cycle (module M00978, partly present)]
1) Ammonia <=> L-Glutamine. ATP + L-Glutamate + Ammonia <=> ADP + Orthophosphate + L-Glutamine (R00253, EC 6.3.1.2). Catalysed by glutamine synthetase: glnA (C5F47_09170), glnA (C5F47_09270).
2) L-Glutamine <=> Carbamoyl phosphate. 2 ATP + L-Glutamine + HCO3- + H2O <=> 2 ADP + Orthophosphate + L-Glutamate + Carbamoyl phosphate (R00575, EC 6.3.5.5). Catalysed by carbamoyl-phosphate synthase large subunit: C5F47_03060; carbamoyl-phosphate synthase small subunit: C5F47_03055.
3) Carbamoyl phosphate <=> L-Citrulline. Carbamoyl phosphate + L-Ornithine <=> Orthophosphate + L-Citrulline (R01398, EC 2.1.3.3). Catalysed by ornithine carbamoyltransferase: argF (C5F47_02030).
4) L-Citrulline <=> N-(L-Arginino)succinate. ATP + L-Citrulline + L-Aspartate <=> AMP + Diphosphate + N-(L-Arginino)succinate (R01954, EC 6.3.4.5). Catalysed by argininosuccinate synthase: C5F47_06930.
5) N-(L-Arginino)succinate <=> L-Arginine. N-(L-Arginino)succinate <=> Fumarate + L-Arginine (R01086, EC 4.3.2.1). Catalysed by argininosuccinate lyase: argH (C5F47_01400).
6) L-Arginine <=> CO2 + Ammonia. Reaction R13308. No gene is listed for this step.

[Shikimate pathway, phosphoenolpyruvate + erythrose-4P => chorismate (module M00022, partly present)]
1) Phosphoenolpyruvate + D-Erythrose 4-phosphate <=> 2-Dehydro-3-deoxy-D-arabino-heptonate 7-phosphate. Reaction R01826. No gene is listed for this step.
2) 2-Dehydro-3-deoxy-D-arabino-heptonate 7-phosphate <=> 3-Dehydroquinate. Reaction R03083. No gene is listed for this step.
3) 3-Dehydroquinate <=> 3-Dehydroshikimate. 3-Dehydroquinate <=> 3-Dehydroshikimate + H2O (R03084, EC 4.2.1.10). Catalysed by 3-dehydroquinate dehydratase I: aroD (C5F47_02835).
4) 3-Dehydroshikimate <=> Shikimate. Reaction R02413. No gene is listed for this step.
5) Shikimate <=> Shikimate 3-phosphate. ATP + Shikimate <=> ADP + Shikimate 3-phosphate (R02412, EC 2.7.1.71). Catalysed by shikimate kinase: C5F47_02825.
6) Shikimate 3-phosphate <=> 5-O-(1-Carboxyvinyl)-3-phosphoshikimate. Phosphoenolpyruvate + Shikimate 3-phosphate <=> Orthophosphate + 5-O-(1-Carboxyvinyl)-3-phosphoshikimate (R03460, EC 2.5.1.19). Catalysed by 3-phosphoshikimate 1-carboxyvinyltransferase: aroA (C5F47_02820).
7) 5-O-(1-Carboxyvinyl)-3-phosphoshikimate <=> Chorismate. 5-O-(1-Carboxyvinyl)-3-phosphoshikimate <=> Chorismate + Orthophosphate (R01714, EC 4.2.3.5). Catalysed by chorismate synthase: C5F47_02815.

[Glyoxylate cycle (module M00012, partly present)]
1) Acetyl-CoA + Oxaloacetate <=> Citrate. Citrate + CoA <=> Acetyl-CoA + H2O + Oxaloacetate (R00351, EC 2.3.3.1). Catalysed by citrate synthase: C5F47_06325.
2) Citrate <=> cis-Aconitate. Citrate <=> cis-Aconitate + H2O (R01325, EC 4.2.1.3). Catalysed by aconitate hydratase: C5F47_07745.
3) cis-Aconitate <=> Isocitrate. Isocitrate <=> cis-Aconitate + H2O (R01900, EC 4.2.1.3). Catalysed by aconitate hydratase: C5F47_07745.
4) Isocitrate <=> Glyoxylate. Reaction R00479. No gene is listed for this step.
5) Acetyl-CoA + Glyoxylate => (S)-Malate. Reaction R00472 or R00473 then R10612. No gene is listed for this step.
6) (S)-Malate <=> Oxaloacetate. (S)-Malate + NAD+ <=> Oxaloacetate + NADH + H+ (R00342, EC 1.1.1.37). Catalysed by malate dehydrogenase: C5F47_01795, C5F47_05705.

[Further reactions]
- L-Glutamate <=> L-Glutamyl-tRNA(Glu). tRNA(Glu) + L-Glutamate + ATP <=> L-Glutamyl-tRNA(Glu) + Diphosphate + AMP (R05578, EC 6.1.1.17). Catalysed by glutamyl-tRNA synthetase: C5F47_01665.
- 2-Phosphoglycolate <=> Glycolate. 2-Phosphoglycolate + H2O <=> Glycolate + Orthophosphate (R01334, EC 3.1.3.18). Catalysed by phosphoglycolate phosphatase: C5F47_05665.
- Glycolate + Oxygen <=> Glyoxylate + Hydrogen peroxide (R00475, EC 1.1.3.15). Catalysed by glycolate dehydrogenase FAD-linked subunit: C5F47_05395.
- Glycine <=> L-Serine. 5,10-Methylenetetrahydrofolate + Glycine + H2O <=> Tetrahydrofolate + L-Serine (R00945, EC 2.1.2.1). Catalysed by glycine hydroxymethyltransferase: C5F47_09285.
- Hydroxypyruvate <=> D-Glycerate. D-Glycerate + NAD+ <=> Hydroxypyruvate + NADH + H+ (R01388, EC 1.1.1.26). Catalysed by glyoxylate reductase: C5F47_02120.
- D-Ribulose 5-phosphate <=> L-3,4-Dihydroxybutan-2-one 4-phosphate. D-Ribulose 5-phosphate <=> L-3,4-Dihydroxybutan-2-one 4-phosphate + Formate (R07281, EC 4.1.99.12). Catalysed by 3,4-dihydroxy 2-butanone 4-phosphate synthase: ribB (C5F47_08470).
- 5-Amino-6-(1-D-ribitylamino)uracil + L-3,4-Dihydroxybutan-2-one 4-phosphate <=> 6,7-Dimethyl-8-(D-ribityl)lumazine. 5-Amino-6-(1-D-ribitylamino)uracil + L-3,4-Dihydroxybutan-2-one 4-phosphate <=> 6,7-Dimethyl-8-(D-ribityl)lumazine + 2 H2O + Orthophosphate (R04457, EC 2.5.1.78). Catalysed by 6,7-dimethyl-8-ribityllumazine synthase: C5F47_08465.
- 6,7-Dimethyl-8-(D-ribityl)lumazine <=> Riboflavin. 2 6,7-Dimethyl-8-(D-ribityl)lumazine <=> Riboflavin + 5-Amino-6-(1-D-ribitylamino)uracil (R00066, EC 2.5.1.9). Catalysed by riboflavin synthase: C5F47_08475.
- FMN <=> FAD. ATP + FMN <=> Diphosphate + FAD (R00161, EC 2.7.7.2). Catalysed by FAD synthetase: C5F47_06990.
- 1,4-Dihydroxy-2-naphthoate + all-trans-Polyprenyl diphosphate <=> Demethylmenaquinol. all-trans-Polyprenyl diphosphate + 1,4-Dihydroxy-2-naphthoate <=> Demethylmenaquinol + Diphosphate + CO2 (R10757, EC 2.5.1.74). Catalysed by 1,4-dihydroxy-2-naphthoate polyprenyltransferase: C5F47_03970.
- Demethylmenaquinol <=> Menaquinol. Demethylmenaquinol + S-Adenosyl-L-methionine <=> Menaquinol + S-Adenosyl-L-homocysteine (R09736, EC 2.1.1.163). Catalysed by demethylmenaquinone methyltransferase / 2-methoxy-6-polyprenyl-1,4-benzoquinol methylase: C5F47_07065.
- 4-Hydroxy-3-polyprenylbenzoate <=> 2-Polyprenylphenol. 2-Polyprenylphenol + CO2 <=> 4-Hydroxy-3-polyprenylbenzoate (R04985, EC 4.1.1.98). Catalysed by 4-hydroxy-3-polyprenylbenzoate decarboxylase: C5F47_02855; flavin prenyltransferase: C5F47_05055.
- 2-Methoxy-6-all-trans-polyprenyl-1,4-benzoquinol <=> 5-Methoxy-2-methyl-3-(all-trans-polyprenyl)benzene-1,4-diol. S-Adenosyl-L-methionine + 2-Methoxy-6-all-trans-polyprenyl-1,4-benzoquinol <=> S-Adenosyl-L-homocysteine + 5-Methoxy-2-methyl-3-(all-trans-polyprenyl)benzene-1,4-diol (R09737, EC 2.1.1.201). Catalysed by demethylmenaquinone methyltransferase / 2-methoxy-6-polyprenyl-1,4-benzoquinol methylase: C5F47_07065.
- D-Fructose 6-phosphate <=> D-Mannose 6-phosphate. D-Mannose 6-phosphate <=> D-Fructose 6-phosphate (R00772, EC 5.3.1.8). Catalysed by glucose/mannose-6-phosphate isomerase: C5F47_00815.
- D-Mannose 6-phosphate <=> D-Mannose 1-phosphate (R01818, EC 5.4.2.8). Catalysed by phosphomannomutase / phosphoglucomutase: glmM (C5F47_01110).
- D-Mannose 1-phosphate <=> GDP-mannose. GTP + D-Mannose 1-phosphate <=> Diphosphate + GDP-mannose (R00885, EC 2.7.7.13). Catalysed by mannose-1-phosphate guanylyltransferase: C5F47_02195, C5F47_02775, C5F47_04650.
- Indoleglycerol phosphate <=> Indole. Indoleglycerol phosphate <=> Indole + D-Glyceraldehyde 3-phosphate (R02340, EC 4.2.1.20). Catalysed by tryptophan synthase alpha chain: C5F47_04110; tryptophan synthase beta chain: trpB.
- L-Methionine <=> S-Adenosyl-L-methionine. Orthophosphate + Diphosphate + S-Adenosyl-L-methionine <=> ATP + L-Methionine + H2O (R00177, EC 2.5.1.6). Catalysed by S-adenosylmethionine synthetase: C5F47_00485.
- 3-Methyl-2-oxobutanoic acid <=> 2-Dehydropantoate. 5,10-Methylenetetrahydrofolate + 3-Methyl-2-oxobutanoic acid + H2O <=> Tetrahydrofolate + 2-Dehydropantoate (R01226, EC 2.1.2.11). Catalysed by 3-methyl-2-oxobutanoate hydroxymethyltransferase: panB (C5F47_08840).
- dTDP-4-dehydro-beta-L-rhamnose <=> dTDP-L-rhamnose. dTDP-L-rhamnose + NADP+ <=> dTDP-4-dehydro-beta-L-rhamnose + NADPH + H+ (R02777, EC 1.1.1.133). Catalysed by dTDP-4-dehydrorhamnose reductase: C5F47_00710, C5F47_00730, C5F47_00800.
